Lactobacillus rhamnosus strain 699_LRHA (Tjmoutinho/Lactobacillus): Reactions with no subsystem (part 2 of 2)
Organism: Lacticaseibacillus rhamnosus
300 reactions and 221 genes.

- H2O + GM2 <=> Neu5Ac + GA2 in the cytosol. rxn06752 (EC 3.2.1.18), encoded by 47715__SBML_DOTmSBML_DOT__peg_._1494 or 47715__SBML_DOTmSBML_DOT__peg_._395.
- Neu5Ac + LacCer <=> H2O + GM3 in the cytosol. rxn06394 (EC 3.2.1.18), encoded by 47715__SBML_DOTmSBML_DOT__peg_._1494 or 47715__SBML_DOTmSBML_DOT__peg_._395.
- H2O + GT1b <=> Neu5Ac + GD1b in the cytosol. rxn03467 (EC 3.2.1.18), encoded by 47715__SBML_DOTmSBML_DOT__peg_._1494 or 47715__SBML_DOTmSBML_DOT__peg_._395.
- Neu5Ac + GM1 <=> H2O + GD1a in the cytosol. rxn06760 (EC 3.2.1.18), encoded by 47715__SBML_DOTmSBML_DOT__peg_._1494 or 47715__SBML_DOTmSBML_DOT__peg_._395.
- CMP-N-acetylneuraminate + GD1a <=> CMP + H+ + GT1b in the cytosol. rxn03185 (EC 2.4.99.8), encoded by 47715__SBML_DOTmSBML_DOT__peg_._2840.
- CMP-N-acetylneuraminate + GM1 <=> CMP + H+ + GD1b in the cytosol. rxn06759 (EC 2.4.99.8), encoded by 47715__SBML_DOTmSBML_DOT__peg_._2840.
- ATP + Nucleoside phosphate <=> ADP + NDP in the cytosol. ATP:nucleoside-phosphate phosphotransferase (EC 2.7.4.4), encoded by 47715__SBML_DOTmSBML_DOT__peg_._2846.
- 24 ATP + 24 D-Alanine + Myristoyllipoteichoic acid (n=24), linked, unsubstituted => 24 PPi + 24 AMP + 50 H+ + Myristoyllipoteichoic acid (n=24), linked, D-alanine substituted in the cytosol. myristoyl-lipoteichoic acid synthesis (n=24), unlinked, D-alanine substituted, encoded by 47715__SBML_DOTmSBML_DOT__peg_._2761.
- ATP + 1,2-Diacyl-sn-glycerol ditetradec-7-enoyl <=> ADP + 1,2-ditetradec-7-enoyl-sn-glycerol 3-phosphate in the cytosol. diacylglycerol kinase (n-C14:1) (EC 2.7.1.107), encoded by 47715__SBML_DOTmSBML_DOT__peg_._20.
- CTP + 1,2-ditetradec-7-enoyl-sn-glycerol 3-phosphate <=> PPi + H+ + CDP-1,2-ditetradec-7-enoylglycerol in the cytosol. CDP-diacylglycerol synthetase (n-C14:1) (EC 2.7.7.41), encoded by 47715__SBML_DOTmSBML_DOT__peg_._1263.
- H2S2O3 + O-Acetyl-L-serine + trdrd => Acetate + H+ + Sulfite + L-Cysteine + trdox in the cytosol. O3-acetyl-L-serine:thiosulfate 2-amino-2-carboxyethyltransferase (reducing, L-cysteine-forming) (EC 2.5.1.47, 2.5.1.49), encoded by 47715__SBML_DOTmSBML_DOT__peg_._376.
- Citrate <=> Acetate + Oxaloacetate in the cytosol. citrate oxaloacetate-lyase (forming acetate from the pro-S carboxymethyl group of citrate) (EC 4.1.3.6), encoded by 47715__SBML_DOTmSBML_DOT__peg_._2057 or 47715__SBML_DOTmSBML_DOT__peg_._2058 or 47715__SBML_DOTmSBML_DOT__peg_._2056.
- NADH + H+ + Menaquinone 8 => NAD + Menaquinol 8 in the cytosol. NADH dehydrogenase (menaquinone-8 & 0 protons) (EC 1.6.5.3), encoded by 47715__SBML_DOTmSBML_DOT__peg_._517.
- NADH + H+ + 2-Demethylmenaquinone 8 => NAD + 2-Demethylmenaquinol 8 in the cytosol. quinone reductase (EC 1.6.5.2, 1.6.5.3), encoded by 47715__SBML_DOTmSBML_DOT__peg_._517.
- NAD + (R)-Mandelate <=> NADH + H+ + Benzoylformate in the cytosol. rxn02687 (EC 1.1.1.379, 1.2.1.-), encoded by 47715__SBML_DOTmSBML_DOT__peg_._813.
- Malonyl-acyl-carrierprotein- + 4-methyl-pentanoyl-ACP => CO2 + ACP + 6-methyl-3-oxo-heptanoyl-ACP in the cytosol. 4-methyl-pentanoyl-ACP:malonyl-[acyl-carrier-protein] C-acyltransferase (decarboxylating) (EC 2.3.1.0), encoded by 47715__SBML_DOTmSBML_DOT__peg_._2134 and 47715__SBML_DOTmSBML_DOT__peg_._2139.
- ATP + Volemulose <=> ADP + Sedoheptulose 1-phosphate in the cytosol. ATP:sedoheptulose 1-phosphotransferase (EC 2.7.1.3), encoded by 47715__SBML_DOTmSBML_DOT__peg_._1841.
- NADH + 2 H+ + Riboflavin <=> NAD + Reduced riboflavin in the cytosol. reduced-riboflavin:NAD+ oxidoreductase (EC 1.5.1.30, 1.5.1.41), encoded by 47715__SBML_DOTmSBML_DOT__peg_._2837.
- H+ + ALCTT => CO2 + ACTN in the cytosol. 2-Acetolactate carboxy-lyase (EC 4.1.1.5), encoded by 47715__SBML_DOTmSBML_DOT__peg_._185.
- NAD + TTP <=> NADP + H+ + dTDP in the cytosol. NAD kinase (dTTP) (EC 2.7.1.23), encoded by 47715__SBML_DOTmSBML_DOT__peg_._1910.
- H2O + gly-pro-L => Glycine + L-Proline in the cytosol. methionyl aminopeptidase, encoded by 47715__SBML_DOTmSBML_DOT__peg_._1373 or (47715__SBML_DOTmSBML_DOT__peg_._1144 or 47715__SBML_DOTmSBML_DOT__peg_._2833).
- ATP + CoA + fa4 => PPi + AMP + fa4coa in the cytosol. FACOAL150(anteiso) (EC 6.2.1.3), encoded by 47715__SBML_DOTmSBML_DOT__peg_._57.
- L-Lactate + Ubiquinone-8 => Pyruvate + Ubiquinol-8 in the cytosol. lactate oxidation (EC 1.1.2.3), encoded by 47715__SBML_DOTmSBML_DOT__peg_._1022 or 47715__SBML_DOTmSBML_DOT__peg_._1719 or 47715__SBML_DOTmSBML_DOT__peg_._2025 or 47715__SBML_DOTmSBML_DOT__peg_._328.
- TPP + ALCTT <=> Pyruvate + 2-Hydroxyethyl-ThPP in the cytosol. 2-Acetolactate pyruvate-lyase (carboxylating) (EC 2.2.1.6), encoded by 47715__SBML_DOTmSBML_DOT__peg_._511.
- Malonyl-acyl-carrierprotein- + 6-methyl-heptanoyl-ACP => CO2 + ACP + 8-methyl-3-oxo-nonanoyl-ACP in the cytosol. 6-methyl-heptanoyl-ACP:malonyl-[acyl-carrier-protein] C-acyltransferase (decarboxylating) (EC 2.3.1.0), encoded by 47715__SBML_DOTmSBML_DOT__peg_._2134 and 47715__SBML_DOTmSBML_DOT__peg_._2139.
- Citramalyl-CoA <=> H2O + Itaconyl-CoA in the cytosol. Citramalyl-CoA hydro-lyase (EC 4.2.1.56), encoded by 47715__SBML_DOTmSBML_DOT__peg_._2648.
- ATP + 1,2-Diisopentadecanoyl-sn-glycerol <=> ADP + 1,2-diisopentadecanoyl-sn-glycerol 3-phosphate in the cytosol. isopentadecanoyl-Diacylglycerol kinase (EC 2.7.1.107), encoded by 47715__SBML_DOTmSBML_DOT__peg_._20.
- CTP + 1,2-diisopentadecanoyl-sn-glycerol 3-phosphate <=> PPi + H+ + CDP-1,2-diisopentadecanoylglycerol in the cytosol. isopentadecanoyl-phosphatidate cytidylyltransferase (EC 2.7.7.41), encoded by 47715__SBML_DOTmSBML_DOT__peg_._1263.
- H2O + H+ + Biuret <=> CO2 + NH3 + Urea in the cytosol. Biuret amidohydrolase (EC 3.5.1.84), encoded by 47715__SBML_DOTmSBML_DOT__peg_._320.
- D-Ribose <=> D-Ribulose in the cytosol. D-ribose aldose-ketose-isomerase (EC 5.3.1.20), encoded by 47715__SBML_DOTmSBML_DOT__peg_._2183.
- ATP + 1,2-Diacyl-sn-glycerol dioctadec-11-enoyl <=> ADP + 1,2-dioctadec-11-enoyl-sn-glycerol 3-phosphate in the cytosol. diacylglycerol kinase (n-C18:1) (EC 2.7.1.107), encoded by 47715__SBML_DOTmSBML_DOT__peg_._20.
- CTP + 1,2-dioctadec-11-enoyl-sn-glycerol 3-phosphate <=> PPi + H+ + CDP-1,2-dioctadec-11-enoylglycerol in the cytosol. CDP-diacylglycerol synthetase (n-C18:1) (EC 2.7.7.41), encoded by 47715__SBML_DOTmSBML_DOT__peg_._1263.
- ATP + 1,2-Diacyl-sn-glycerol dihexadecanoyl <=> ADP + 1,2-dihexadecanoyl-sn-glycerol 3-phosphate in the cytosol. diacylglycerol kinase (n-C16:0) (EC 2.7.1.107), encoded by 47715__SBML_DOTmSBML_DOT__peg_._20.
- CTP + 1,2-dihexadecanoyl-sn-glycerol 3-phosphate <=> PPi + H+ + CDP-1,2-dihexadecanoylglycerol in the cytosol. CDP-diacylglycerol synthetase (n-C16:0) (EC 2.7.7.41), encoded by 47715__SBML_DOTmSBML_DOT__peg_._1263.
- 24 ATP + 24 D-Alanine + Isopentadecanoyllipoteichoic acid (n=24), linked, unsubstituted => 24 PPi + 24 AMP + 48 H+ + Isopentadecanoyllipoteichoic acid (n=24), linked, D-alanine substituted in the cytosol. isopentadecanoyl-lipoteichoic acid synthesis (n=24), unlinked, D-alanine substituted, encoded by 47715__SBML_DOTmSBML_DOT__peg_._2761.
- ATP + NH3 + Undecaprenyl-diphospho-N-acetylmuramoyl-(N-acetylglucosamine)-L-alanyl-D-glutamyl-L-lysyl-D-alanyl-D-alanine => ADP + Phosphate + H+ + Undecaprenyl-diphospho-N-acetylmuramoyl-(N-acetylglucosamine)-L-alanyl-D-glutaminyl-L-lysyl-D-alanyl-D-alanine in the cytosol. Undecaprenyl-diphospho-N-acetylmuramoyl-(N-acetylglucosamine)- (EC 6.3.1.2), encoded by 47715__SBML_DOTmSBML_DOT__peg_._2824.
- H+ + dATP + GMP <=> GDP + dADP in the cytosol. guanylate kinase (GMP:dATP), encoded by 47715__SBML_DOTmSBML_DOT__peg_._2846.
- NAD + 5beta-Cholestane-3alpha,7alpha,26-triol <=> NADH + H+ + 3alpha,7alpha-Dihydroxy-5beta-cholestan-26-al in the cytosol. rxn03282 (EC 1.1.1.1), encoded by 47715__SBML_DOTmSBML_DOT__peg_._1347 or 47715__SBML_DOTmSBML_DOT__peg_._2674.
- H2O + Brachiose => 2 D-Glucose in the cytosol. Isomaltose 6-alpha-D-glucanohydrolase (EC 3.2.1.10), encoded by 47715__SBML_DOTmSBML_DOT__peg_._2677.
- => RNA transcription in the cytosol. RNA transcription, encoded by 47715__SBML_DOTmSBML_DOT__peg_._1065 and 47715__SBML_DOTmSBML_DOT__peg_._2017 and 47715__SBML_DOTmSBML_DOT__peg_._2018 and 47715__SBML_DOTmSBML_DOT__peg_._2271 and 47715__SBML_DOTmSBML_DOT__peg_._2865 and 47715__SBML_DOTmSBML_DOT__peg_._31 and 47715__SBML_DOTmSBML_DOT__peg_._65 and 47715__SBML_DOTmSBML_DOT__peg_._66 and 47715__SBML_DOTmSBML_DOT__peg_._930.
- H2O + N-Methylhexanamide <=> Methanamine + Hexanoate in the cytosol. N-Methylhexanamide amidohydrolase (EC 3.5.1.39), encoded by 47715__SBML_DOTmSBML_DOT__peg_._1810.
- ATP + Protein tyrosine <=> ADP + Protein tyrosine phosphate in the cytosol. ATP:[protein]-L-tyrosine O-phosphotransferase (receptor-type) (EC 2.7.10.1, 2.7.10.2, 2.7.12.1), encoded by 47715__SBML_DOTmSBML_DOT__peg_._2441.
- alpha-D-Hexose 1-phosphate <=> alpha-D-Hexose 6-phosphate in the cytosol. alpha-D-Hexose 1-phosphate 1,6-phosphomutase (EC 5.4.2.2), encoded by 47715__SBML_DOTmSBML_DOT__peg_._1666.
- 24 ATP + 24 D-Alanine + Isotetradecanoyllipoteichoic acid (n=24), linked, unsubstituted => 24 PPi + 24 AMP + 48 H+ + Isotetradecanoyllipoteichoic acid (n=24), linked, D-alanine substituted in the cytosol. isotetradecanoyl-lipoteichoic acid synthesis (n=24), unlinked, D-alanine substituted, encoded by 47715__SBML_DOTmSBML_DOT__peg_._2761.
- H2O + Ala-Leu => L-Alanine + L-Leucine in the cytosol. aminopeptidase (EC 3.4.13.18), encoded by 47715__SBML_DOTmSBML_DOT__peg_._1373 or (47715__SBML_DOTmSBML_DOT__peg_._1144 or 47715__SBML_DOTmSBML_DOT__peg_._2833).
- NAD + Secondary alcohol <=> NADH + H+ + Ketone in the cytosol. Secondary_alcohol:NAD+ oxidoreductase (EC 1.1.1.1), encoded by 47715__SBML_DOTmSBML_DOT__peg_._1347 or 47715__SBML_DOTmSBML_DOT__peg_._2674.
- 24 UDP-glucose + Myristoyllipoteichoic acid (n=24), linked, unsubstituted <=> 24 UDP + Myristoyllipoteichoic acid (n=24), linked, glucose substituted in the cytosol. myristoyl-lipoteichoic acid synthesis (n=24), linked, glucose substituted (EC 2.4.1.52), encoded by 47715__SBML_DOTmSBML_DOT__peg_._1140 or 47715__SBML_DOTmSBML_DOT__peg_._1141 or 47715__SBML_DOTmSBML_DOT__peg_._739 or 47715__SBML_DOTmSBML_DOT__peg_._740.
- ATP + CoA + fa12 => PPi + AMP + fa12coa in the cytosol. FACOAL170(anteiso) (EC 6.2.1.3), encoded by 47715__SBML_DOTmSBML_DOT__peg_._57.
- => Protein biosynthesis in the cytosol. Protein biosynthesis, encoded by (47715__SBML_DOTmSBML_DOT__peg_._191 or 47715__SBML_DOTmSBML_DOT__peg_._2514) and (47715__SBML_DOTmSBML_DOT__peg_._1917 or 47715__SBML_DOTmSBML_DOT__peg_._42) and (47715__SBML_DOTmSBML_DOT__peg_._2067 or 47715__SBML_DOTmSBML_DOT__peg_._723) and 47715__SBML_DOTmSBML_DOT__peg_._10 and 47715__SBML_DOTmSBML_DOT__peg_._1003 and 47715__SBML_DOTmSBML_DOT__peg_._11 and 47715__SBML_DOTmSBML_DOT__peg_._1269 and 47715__SBML_DOTmSBML_DOT__peg_._1317 and 47715__SBML_DOTmSBML_DOT__peg_._1334 and 47715__SBML_DOTmSBML_DOT__peg_._1338 and 47715__SBML_DOTmSBML_DOT__peg_._1471 and 47715__SBML_DOTmSBML_DOT__peg_._1502 and 47715__SBML_DOTmSBML_DOT__peg_._16 and 47715__SBML_DOTmSBML_DOT__peg_._1705 and 47715__SBML_DOTmSBML_DOT__peg_._1728 and 47715__SBML_DOTmSBML_DOT__peg_._1734 and 47715__SBML_DOTmSBML_DOT__peg_._2093 and 47715__SBML_DOTmSBML_DOT__peg_._2112 and 47715__SBML_DOTmSBML_DOT__peg_._2120 and 47715__SBML_DOTmSBML_DOT__peg_._2125 and 47715__SBML_DOTmSBML_DOT__peg_._2245 and 47715__SBML_DOTmSBML_DOT__peg_._2246 and 47715__SBML_DOTmSBML_DOT__peg_._2247 and 47715__SBML_DOTmSBML_DOT__peg_._2248 and 47715__SBML_DOTmSBML_DOT__peg_._2249 and 47715__SBML_DOTmSBML_DOT__peg_._2250 and 47715__SBML_DOTmSBML_DOT__peg_._2251 and 47715__SBML_DOTmSBML_DOT__peg_._2252 and 47715__SBML_DOTmSBML_DOT__peg_._2253 and 47715__SBML_DOTmSBML_DOT__peg_._2254 and 47715__SBML_DOTmSBML_DOT__peg_._2255 and 47715__SBML_DOTmSBML_DOT__peg_._2256 and 47715__SBML_DOTmSBML_DOT__peg_._2257 and 47715__SBML_DOTmSBML_DOT__peg_._2258 and 47715__SBML_DOTmSBML_DOT__peg_._2259 and 47715__SBML_DOTmSBML_DOT__peg_._2260 and 47715__SBML_DOTmSBML_DOT__peg_._2261 and 47715__SBML_DOTmSBML_DOT__peg_._2262 and 47715__SBML_DOTmSBML_DOT__peg_._2263 and 47715__SBML_DOTmSBML_DOT__peg_._2264 and 47715__SBML_DOTmSBML_DOT__peg_._2268 and 47715__SBML_DOTmSBML_DOT__peg_._2269 and 47715__SBML_DOTmSBML_DOT__peg_._2270 and 47715__SBML_DOTmSBML_DOT__peg_._2272 and 47715__SBML_DOTmSBML_DOT__peg_._2285 and 47715__SBML_DOTmSBML_DOT__peg_._2286 and 47715__SBML_DOTmSBML_DOT__peg_._2307 and 47715__SBML_DOTmSBML_DOT__peg_._2308 and 47715__SBML_DOTmSBML_DOT__peg_._2309 and 47715__SBML_DOTmSBML_DOT__peg_._2378 and 47715__SBML_DOTmSBML_DOT__peg_._28 and 47715__SBML_DOTmSBML_DOT__peg_._2804 and 47715__SBML_DOTmSBML_DOT__peg_._2805 and 47715__SBML_DOTmSBML_DOT__peg_._2830 and 47715__SBML_DOTmSBML_DOT__peg_._2832 and 47715__SBML_DOTmSBML_DOT__peg_._2850 and 47715__SBML_DOTmSBML_DOT__peg_._2857 and 47715__SBML_DOTmSBML_DOT__peg_._29 and 47715__SBML_DOTmSBML_DOT__peg_._2972 and 47715__SBML_DOTmSBML_DOT__peg_._2974 and 47715__SBML_DOTmSBML_DOT__peg_._3016 and 47715__SBML_DOTmSBML_DOT__peg_._3024 and 47715__SBML_DOTmSBML_DOT__peg_._3025 and 47715__SBML_DOTmSBML_DOT__peg_._342 and 47715__SBML_DOTmSBML_DOT__peg_._343 and 47715__SBML_DOTmSBML_DOT__peg_._507 and 47715__SBML_DOTmSBML_DOT__peg_._521 and 47715__SBML_DOTmSBML_DOT__peg_._538 and 47715__SBML_DOTmSBML_DOT__peg_._634 and 47715__SBML_DOTmSBML_DOT__peg_._69 and 47715__SBML_DOTmSBML_DOT__peg_._70 and 47715__SBML_DOTmSBML_DOT__peg_._735 and 47715__SBML_DOTmSBML_DOT__peg_._783 and 47715__SBML_DOTmSBML_DOT__peg_._796 and 47715__SBML_DOTmSBML_DOT__peg_._928.
- Malonyl-acyl-carrierprotein- + 12-methyl-tridecanoyl-ACP => CO2 + ACP + 14-methyl-3-oxo-pentadecanoyl-ACP in the cytosol. 12-methyl-tridecanoyl-ACP:malonyl-[acyl-carrier-protein] C-acyltransferase (decarboxylating) (EC 2.3.1.0), encoded by 47715__SBML_DOTmSBML_DOT__peg_._2134 and 47715__SBML_DOTmSBML_DOT__peg_._2139.
- ATP + 1,2-Diisohexadecanoyl-sn-glycerol <=> ADP + 1,2-diisohexadecanoyl-sn-glycerol 3-phosphate in the cytosol. isohexadecanoyl-Diacylglycerol kinase (EC 2.7.1.107), encoded by 47715__SBML_DOTmSBML_DOT__peg_._20.
- CTP + 1,2-diisohexadecanoyl-sn-glycerol 3-phosphate <=> PPi + H+ + CDP-1,2-diisohexadecanoylglycerol in the cytosol. isohexadecanoyl-phosphatidate cytidylyltransferase (EC 2.7.7.41), encoded by 47715__SBML_DOTmSBML_DOT__peg_._1263.
- 24 ATP + 24 D-Alanine + Palmitoyllipoteichoic acid (n=24), linked, unsubstituted => 24 PPi + 24 AMP + 48 H+ + Palmitoyllipoteichoic acid (n=24), linked, D-alanine substituted in the cytosol. palmitoyl-lipoteichoic acid synthesis (n=24), unlinked, D-alanine substituted, encoded by 47715__SBML_DOTmSBML_DOT__peg_._2761.
- 24 ATP + 24 D-Alanine + Isohexadecanoyllipoteichoic acid (n=24), linked, unsubstituted => 24 PPi + 24 AMP + 48 H+ + Isohexadecanoyllipoteichoic acid (n=24), linked, D-alanine substituted in the cytosol. isohexadecanoyl-lipoteichoic acid synthesis (n=24), unlinked, D-alanine substituted, encoded by 47715__SBML_DOTmSBML_DOT__peg_._2761.
- H2O + H+ + Sepiapterin <=> NH3 + Xanthopterin-B2 in the cytosol. Sepiapterin aminohydrolase (EC 3.5.4.24), encoded by 47715__SBML_DOTmSBML_DOT__peg_._2206.
- ATP + CoA + hexadecenoate => PPi + AMP + Hexadecenoyl-CoA in the cytosol. fatty-acid--CoA ligase (hexadecenoate), peroxisomal, encoded by 47715__SBML_DOTmSBML_DOT__peg_._57.
- 5 H2O + Dextrin => 6 D-Glucose in the cytosol. Maltodextrin glucosidase (dextrin), encoded by 47715__SBML_DOTmSBML_DOT__peg_._2677.
- 24 UDP-glucose + Anteisopentadecanoyllipoteichoic acid (n=24), linked, unsubstituted <=> 24 UDP + Anteisopentadecanoyllipoteichoic acid (n=24), linked, glucose substituted in the cytosol. anteisopentadecanoyl-lipoteichoic acid synthesis (n=24), linked, glucose substituted (EC 2.4.1.52), encoded by 47715__SBML_DOTmSBML_DOT__peg_._1140 or 47715__SBML_DOTmSBML_DOT__peg_._1141 or 47715__SBML_DOTmSBML_DOT__peg_._739 or 47715__SBML_DOTmSBML_DOT__peg_._740.
- UDP-glucosamine <=> UDP-galactosamine in the cytosol. UDPglucosamine 4-epimerase (EC 5.1.3.16), encoded by 47715__SBML_DOTmSBML_DOT__peg_._1581 or 47715__SBML_DOTmSBML_DOT__peg_._2719.
- H2O + Arbutin-6P <=> D-glucose-6-phosphate + Quinol in the cytosol. Arbutin 6-phosphate glucohydrolase (EC 3.2.1.86), encoded by 47715__SBML_DOTmSBML_DOT__peg_._1531 or 47715__SBML_DOTmSBML_DOT__peg_._234 or 47715__SBML_DOTmSBML_DOT__peg_._2656 or 47715__SBML_DOTmSBML_DOT__peg_._395.
- H2O + Salicin-6P => D-glucose-6-phosphate + Saligenin in the cytosol. 6-phospho-beta-glucosidase, encoded by 47715__SBML_DOTmSBML_DOT__peg_._1531 or 47715__SBML_DOTmSBML_DOT__peg_._234 or 47715__SBML_DOTmSBML_DOT__peg_._2656 or 47715__SBML_DOTmSBML_DOT__peg_._395.
- ATP + Phycite <=> ADP + D-Erythritol 4-phosphate in the cytosol. ATP:erythritol 4-phosphotransferase (EC 2.7.1.27), encoded by 47715__SBML_DOTmSBML_DOT__peg_._156 or 47715__SBML_DOTmSBML_DOT__peg_._746 or 47715__SBML_DOTmSBML_DOT__peg_._747.
- hexadecanoyl-acp + Malonyl-acyl-carrierprotein- => CO2 + ACP + 3-Oxooctodecanoyl-ACP in the cytosol. 3-Oxooctodecanoyl-ACP:malonyl-[acyl-carrier-protein] C-acyltransferase (decarboxylating) (EC 2.3.1.0), encoded by 47715__SBML_DOTmSBML_DOT__peg_._2134 and 47715__SBML_DOTmSBML_DOT__peg_._2139.
- H2O + 5-Hydroxyisourate => CO2 + H+ + (R)-Allantoin in the cytosol. rxn04132, no gene assigned.
- L-Lactate + Menaquinone 8 => Pyruvate + Menaquinol 8 in the cytosol. L-Lactate dehydrogenase (menaquinone) (EC 1.1.2.3), encoded by 47715__SBML_DOTmSBML_DOT__peg_._1022 or 47715__SBML_DOTmSBML_DOT__peg_._1719 or 47715__SBML_DOTmSBML_DOT__peg_._2025 or 47715__SBML_DOTmSBML_DOT__peg_._328.
- ATP + Viomycin <=> ADP + H+ + O-Phosphoviomycin in the cytosol. ATP:viomycin O-phosphotransferase (EC 2.7.1.103), encoded by 47715__SBML_DOTmSBML_DOT__peg_._20.
- ATP + 1,2-Dianteisopentadecanoyl-sn-glycerol <=> ADP + 1,2-dianteisopentadecanoyl-sn-glycerol 3-phosphate in the cytosol. anteisopentadecanoyl-Diacylglycerol kinase (EC 2.7.1.107), encoded by 47715__SBML_DOTmSBML_DOT__peg_._20.
- CTP + 1,2-dianteisopentadecanoyl-sn-glycerol 3-phosphate <=> PPi + H+ + CDP-1,2-dianteisopentadecanoylglycerol in the cytosol. anteisopentadecanoyl-phosphatidate cytidylyltransferase (EC 2.7.7.41), encoded by 47715__SBML_DOTmSBML_DOT__peg_._1263.
- 24 ATP + 24 D-Alanine + Anteisopentadecanoyllipoteichoic acid (n=24), linked, unsubstituted => 24 PPi + 24 AMP + 47 H+ + Anteisopentadecanoyllipoteichoic acid (n=24), linked, D-alanine substituted in the cytosol. anteisopentadecanoyl-lipoteichoic acid synthesis (n=24), unlinked, D-alanine substituted, encoded by 47715__SBML_DOTmSBML_DOT__peg_._2761.
- H2O + Se-Adenosylselenohomocysteine <=> Adenosine + Selenohomocysteine in the cytosol. Se-Adenosylselenohomocysteine hydrolase (EC 3.3.1.1), encoded by 47715__SBML_DOTmSBML_DOT__peg_._458.
- ATP + Protein histidine <=> ADP + H+ + Protein N-pros-phosphohistidine in the cytosol. ATP:protein-L-histidine N(pi)-phosphotransferase (EC 2.7.13.1), encoded by 47715__SBML_DOTmSBML_DOT__peg_._1524 or 47715__SBML_DOTmSBML_DOT__peg_._215.
- ATP + CoA + fa1 => PPi + AMP + fa1coa in the cytosol. FACOAL140(ISO) (EC 6.2.1.3), encoded by 47715__SBML_DOTmSBML_DOT__peg_._57.
- 24 UDP-glucose + Isotetradecanoyllipoteichoic acid (n=24), linked, unsubstituted <=> 24 UDP + Isotetradecanoyllipoteichoic acid (n=24), linked, glucose substituted in the cytosol. isotetradecanoyl-lipoteichoic acid synthesis (n=24), linked, glucose substituted (EC 2.4.1.52), encoded by 47715__SBML_DOTmSBML_DOT__peg_._1140 or 47715__SBML_DOTmSBML_DOT__peg_._1141 or 47715__SBML_DOTmSBML_DOT__peg_._739 or 47715__SBML_DOTmSBML_DOT__peg_._740.
- CMP-N-acetylneuraminate + GM2 <=> CMP + H+ + GD2 in the cytosol. rxn06750 (EC 2.4.99.8), encoded by 47715__SBML_DOTmSBML_DOT__peg_._2840.
- Isopentenyldiphosphate + pendp => PPi + H+ + all-trans-Hexaprenyl diphosphate in the cytosol. PPTT (EC 2.5.1.-, 2.5.1.33), encoded by (47715__SBML_DOTmSBML_DOT__peg_._1512 or 47715__SBML_DOTmSBML_DOT__peg_._1523) or 47715__SBML_DOTmSBML_DOT__peg_._1511.
- Isopentenyldiphosphate + all-trans-Hexaprenyl diphosphate => PPi + H+ + all-trans-Heptaprenyl diphosphate in the cytosol. trans-hexaprenyltranstransferase (EC 2.5.1.-, 2.5.1.30), encoded by (47715__SBML_DOTmSBML_DOT__peg_._1512 or 47715__SBML_DOTmSBML_DOT__peg_._1523) and 47715__SBML_DOTmSBML_DOT__peg_._1511.
- Isopentenyldiphosphate + all-trans-Heptaprenyl diphosphate => PPi + H+ + Farnesylfarnesylgeraniol in the cytosol. rxn12008 (EC 2.5.1.-), no gene assigned.
- Protein serine <=> [Protein]-D-serine in the cytosol. [Protein]-L-serine epimerase (EC 5.1.1.16), encoded by 47715__SBML_DOTmSBML_DOT__peg_._2763.
- ATP + CoA + fa11 => PPi + AMP + fa11coa in the cytosol. FACOAL170(ISO) (EC 6.2.1.3), encoded by 47715__SBML_DOTmSBML_DOT__peg_._57.
- CMP-N-acetylneuraminate + alpha-N-Acetylneuraminyl-2,3-beta-D-galactosyl-R <=> CMP + H+ + alpha-N-Acetylneuraminyl-2,8-alpha-N-acetylneuraminyl-2,3-beta-D- galactosyl-R in the cytosol. CMP-N-acetylneuraminate:alpha-N-acetylneuraminyl-2,3-beta-D-galactoside alpha-2,8-N-acetylneuraminyltransferase (EC 2.4.99.8), encoded by 47715__SBML_DOTmSBML_DOT__peg_._2840.
- H2O + S-Methyl-3-phospho-1-thio-D-glycerate <=> Phosphate + H+ + S-Methyl-1-thio-D-glycerate in the cytosol. S-Methyl-3-phospho-1-thio-D-glycerate phosphohydrolase (EC 3.1.3.14), encoded by 47715__SBML_DOTmSBML_DOT__peg_._548.
- 24 UDP-glucose + Isohexadecanoyllipoteichoic acid (n=24), linked, unsubstituted <=> 24 UDP + Isohexadecanoyllipoteichoic acid (n=24), linked, glucose substituted in the cytosol. isohexadecanoyl-lipoteichoic acid synthesis (n=24), linked, glucose substituted (EC 2.4.1.52), encoded by 47715__SBML_DOTmSBML_DOT__peg_._1140 or 47715__SBML_DOTmSBML_DOT__peg_._1141 or 47715__SBML_DOTmSBML_DOT__peg_._739 or 47715__SBML_DOTmSBML_DOT__peg_._740.
- 3-Lysolecithin <=> 2-Lysolecithin in the cytosol. Lysolecithin 2,3-acylmutase (EC 5.4.1.1), encoded by 47715__SBML_DOTmSBML_DOT__peg_._1237 or 47715__SBML_DOTmSBML_DOT__peg_._1632.
- ATP + CoA + fa3 => PPi + AMP + fa3coa in the cytosol. FACOAL150(ISO) (EC 6.2.1.3), encoded by 47715__SBML_DOTmSBML_DOT__peg_._57.
- NAD + Dihydrolipoamide <=> NADH + H+ + Lipoamide in the cytosol. Dihydrolipoamide:NAD+ oxidoreductase (EC 1.8.1.4), encoded by 47715__SBML_DOTmSBML_DOT__peg_._327.
- 2-Oxoglutarate + H+ + Lipoamide <=> CO2 + S-Succinyldihydrolipoamide in the cytosol. 2-oxoglutarate:[dihydrolipoyllysine-residue succinyltransferase]-lipoyllysine 2-oxidoreductase (decarboxylating, acceptor-succinylating) (EC 1.2.4.2), encoded by 47715__SBML_DOTmSBML_DOT__peg_._412.
- ATP + 1,2-Diacyl-sn-glycerol didodecanoyl <=> ADP + 1,2-didodecanoyl-sn-glycerol 3-phosphate in the cytosol. diacylglycerol kinase (n-C12:0) (EC 2.7.1.107), encoded by 47715__SBML_DOTmSBML_DOT__peg_._20.
- CTP + 1,2-didodecanoyl-sn-glycerol 3-phosphate <=> PPi + H+ + CDP-1,2-didodecanoylglycerol in the cytosol. CDP-diacylglycerol synthetase (n-C12:0) (EC 2.7.7.41), encoded by 47715__SBML_DOTmSBML_DOT__peg_._1263.
- H2O + cellobiose 6-phoshate => D-Glucose + D-glucose-6-phosphate in the cytosol. 6-phospho-beta-D-glucosyl-(1->4)-D-glucose 6-phosphoglucohydrolase (EC 3.2.1.86), encoded by (47715__SBML_DOTmSBML_DOT__peg_._1531 or 47715__SBML_DOTmSBML_DOT__peg_._234 or 47715__SBML_DOTmSBML_DOT__peg_._2656 or 47715__SBML_DOTmSBML_DOT__peg_._395) or (47715__SBML_DOTmSBML_DOT__peg_._1531 or 47715__SBML_DOTmSBML_DOT__peg_._234 or 47715__SBML_DOTmSBML_DOT__peg_._2656 or 47715__SBML_DOTmSBML_DOT__peg_._395).
- ATP + NH3 + Undecaprenyl-diphospho-N-acetylmuramoyl--N-acetylglucosamine-L-ala-D-glu-meso-2-6-diaminopimeloyl-D-ala-D-ala => ADP + Phosphate + H+ + Undecaprenyl-diphospho-N-acetylmuramoyl-(N-acetylglucosamine)-L-alanyl-D-glutaminyl-meso-2,6-diaminopimeloyl-D-alanyl-D-alanine in the cytosol. Undecaprenyl-diphospho-N-acetylmuramoyl-(N-acetylglucosamine)- (EC 6.3.1.2), encoded by 47715__SBML_DOTmSBML_DOT__peg_._2824.
- H2O + DKDI => H+ + DKH in the cytosol. rxn03931 (EC 3.7.1.-), encoded by 47715__SBML_DOTmSBML_DOT__peg_._1764.
- ATP + DKH <=> ADP + H+ + DKHP in the cytosol. ATP:5-dehydro-2-deoxy-D-gluconate 6-phosphotransferase, encoded by 47715__SBML_DOTmSBML_DOT__peg_._1765 and 47715__SBML_DOTmSBML_DOT__peg_._1766.
- AMP + Triphosphate <=> ADP + PPi in the cytosol. adenylate kinase (Inorganic triphosphate), encoded by 47715__SBML_DOTmSBML_DOT__peg_._2266.
- H2O + 5-Hydroxyisourate => CO2 + H+ + Allantoin in the cytosol. rxn04133, no gene assigned.
- DOC <=> 20-Hydroxy-3-oxopregn-4-en-21-al in the cytosol. 11-Deoxycorticosterone ketol-isomerase (EC 5.3.1.21), encoded by 47715__SBML_DOTmSBML_DOT__peg_._2667.
- H2O + Acetamide => NH3 + Acetate in the cytosol. Acetamide amidohydrolase (EC 3.5.1.4), encoded by 47715__SBML_DOTmSBML_DOT__peg_._948.
- Malonyl-acyl-carrierprotein- + 8-methyl-nonanoyl-ACP => CO2 + ACP + 10-methyl-3-oxo-undecanoyl-ACP in the cytosol. 8-methyl-nonanoyl-ACP:malonyl-[acyl-carrier-protein] C-acyltransferase (decarboxylating) (EC 2.3.1.0), encoded by 47715__SBML_DOTmSBML_DOT__peg_._2134 and 47715__SBML_DOTmSBML_DOT__peg_._2139.
- H2O2 + trdrd => 2 H2O + trdox in the cytosol. hydrogen peroxide reductase (thioredoxin) (EC 1.11.1.-), encoded by Thioredoxin or Thioredoxin.
- H2O + Cystathionine => NH3 + Pyruvate + Homocysteine in the cytosol. Cystathionine L-homocysteine-lyase (deaminating) (EC 4.4.1.8), encoded by 47715__SBML_DOTmSBML_DOT__peg_._1902.
- ATP + 1,2-Diisotetradecanoyl-sn-glycerol <=> ADP + 1,2-diisotetradecanoyl-sn-glycerol 3-phosphate in the cytosol. isotetradecanoyl-Diacylglycerol kinase (EC 2.7.1.107), encoded by 47715__SBML_DOTmSBML_DOT__peg_._20.
- CTP + 1,2-diisotetradecanoyl-sn-glycerol 3-phosphate <=> PPi + H+ + CDP-1,2-diisotetradecanoylglycerol in the cytosol. isotetradecanoyl-phosphatidate cytidylyltransferase (EC 2.7.7.41), encoded by 47715__SBML_DOTmSBML_DOT__peg_._1263.
- S-Alkyl-L-cysteine S-oxide <=> Dehydroalanine + Alkyl sulfenate in the cytosol. S-Alkyl-L-cysteine S-oxide alkyl-sulfenate-lyase (EC 4.4.1.4), encoded by 47715__SBML_DOTmSBML_DOT__peg_._1902.
- ATP + CoA + octadecenoate => PPi + AMP + Octadecenoyl-CoA in the cytosol. fatty-acid--CoA ligase (octadecenoate), encoded by 47715__SBML_DOTmSBML_DOT__peg_._57.
- ATP + 1,2-Diacyl-sn-glycerol ditetradecanoyl <=> ADP + 1,2-ditetradecanoyl-sn-glycerol 3-phosphate in the cytosol. diacylglycerol kinase (n-C14:0) (EC 2.7.1.107), encoded by 47715__SBML_DOTmSBML_DOT__peg_._20.
- CTP + 1,2-ditetradecanoyl-sn-glycerol 3-phosphate <=> PPi + H+ + CDP-1,2-ditetradecanoylglycerol in the cytosol. CDP-diacylglycerol synthetase (n-C14:0) (EC 2.7.7.41), encoded by 47715__SBML_DOTmSBML_DOT__peg_._1263.
- 2-Dehydropantoate <=> Formaldehyde + 3-Methyl-2-oxobutanoate in the cytosol. 2-dehydropantoate formaldehyde-lyase (3-methyl-2-oxobutanoate-forming) (EC 2.1.2.11, 4.1.2.12), encoded by 47715__SBML_DOTmSBML_DOT__peg_._132.
- NAD + Formaldehyde + Mycothiol <=> NADH + H+ + S-Formylmycothiol in the cytosol. formaldehyde:NAD+ oxidoreductase (mycothiol-formylating) (EC 1.2.1.-, 1.2.1.66), encoded by 47715__SBML_DOTmSBML_DOT__peg_._813.
- Malonyl-acyl-carrierprotein- + 10-methyl-undecanoyl-ACP => CO2 + ACP + 12-methyl-3-oxo-tridecanoyl-ACP in the cytosol. 10-methyl-undecanoyl-ACP:malonyl-[acyl-carrier-protein] C-acyltransferase (decarboxylating) (EC 2.3.1.0), encoded by 47715__SBML_DOTmSBML_DOT__peg_._2134 and 47715__SBML_DOTmSBML_DOT__peg_._2139.
- ATP + 1,2-Diacyl-sn-glycerol dihexadec-9-enoyl <=> ADP + 1,2-dihexadec-9-enoyl-sn-glycerol 3-phosphate in the cytosol. diacylglycerol kinase (n-C16:1) (EC 2.7.1.107), encoded by 47715__SBML_DOTmSBML_DOT__peg_._20.
- CTP + 1,2-dihexadec-9-enoyl-sn-glycerol 3-phosphate <=> PPi + H+ + CDP-1,2-dihexadec-9-enoylglycerol in the cytosol. CDP-diacylglycerol synthetase (n-C16:1) (EC 2.7.7.41), encoded by 47715__SBML_DOTmSBML_DOT__peg_._1263.
- UDP-glucose + 1,2-Diisoheptadecanoyl-sn-glycerol => UDP + Monoglucosyl-1,2 diisoheptadecanoylglycerol in the cytosol. isoheptadecanoyl-UDP-glucosyltransferase (monoglucosyl), no gene assigned.
- UDP-glucose + Monoglucosyl-1,2 diisoheptadecanoylglycerol => UDP + Diglucosyl-1,2 diisoheptadecanoylglycerol in the cytosol. isoheptadecanoyl-UDP-glucosyltransferase (diglucosyl), no gene assigned.
- 24 CDPglycerol + Diglucosyl-1,2 diisoheptadecanoylglycerol => 24 CMP + 24 H+ + Isoheptadecanoyllipoteichoic acid (n=24), linked, unsubstituted in the cytosol. isoheptadecanoyl-lipoteichoic acid synthesis (n=24), linked, unsubstituted (EC 2.7.8.12), no gene assigned.
- 24 UDP-glucose + Isoheptadecanoyllipoteichoic acid (n=24), linked, unsubstituted <=> 24 UDP + Isoheptadecanoyllipoteichoic acid (n=24), linked, glucose substituted in the cytosol. isoheptadecanoyl-lipoteichoic acid synthesis (n=24), linked, glucose substituted (EC 2.4.1.52), encoded by 47715__SBML_DOTmSBML_DOT__peg_._1140 or 47715__SBML_DOTmSBML_DOT__peg_._1141 or 47715__SBML_DOTmSBML_DOT__peg_._739 or 47715__SBML_DOTmSBML_DOT__peg_._740.
- 24 ATP + 24 D-Alanine + Isoheptadecanoyllipoteichoic acid (n=24), linked, unsubstituted => 24 PPi + 24 AMP + 48 H+ + Isoheptadecanoyllipoteichoic acid (n=24), linked, D-alanine substituted in the cytosol. isoheptadecanoyl-lipoteichoic acid synthesis (n=24), unlinked, D-alanine substituted, encoded by 47715__SBML_DOTmSBML_DOT__peg_._2761.
- 24 UDP-N-acetylglucosamine + Isoheptadecanoyllipoteichoic acid (n=24), linked, unsubstituted => 24 UDP + Isoheptadecanoyllipoteichoic acid (n=24), linked, N-acetyl-D-glucosamine in the cytosol. isoheptadecanoyl-lipoteichoic acid synthesis (n=24), linked, N-acetylglucosamine substituted (EC 2.7.8.-), no gene assigned.
- UDP-glucose + 1,2-Dianteisoheptadecanoyl-sn-glycerol => UDP + Monoglucosyl-1,2 dianteisoheptadecanoylglycerol in the cytosol. anteisoheptadecanoyl-UDP-glucosyltransferase (monoglucosyl), no gene assigned.
- UDP-glucose + Monoglucosyl-1,2 dianteisoheptadecanoylglycerol => UDP + Diglucosyl-1,2 dianteisoheptadecanoylglycerol in the cytosol. anteisoheptadecanoyl-UDP-glucosyltransferase (diglucosyl), no gene assigned.
- 24 CDPglycerol + Diglucosyl-1,2 dianteisoheptadecanoylglycerol => 24 CMP + 24 H+ + Anteisoheptadecanoyllipoteichoic acid (n=24), linked, unsubstituted in the cytosol. anteisoheptadecanoyl-lipoteichoic acid synthesis (n=24), linked, unsubstituted (EC 2.7.8.12), no gene assigned.
- 24 UDP-glucose + Anteisoheptadecanoyllipoteichoic acid (n=24), linked, unsubstituted <=> 24 UDP + Anteisoheptadecanoyllipoteichoic acid (n=24), linked, glucose substituted in the cytosol. anteisoheptadecanoyl-lipoteichoic acid synthesis (n=24), linked, glucose substituted (EC 2.4.1.52), encoded by 47715__SBML_DOTmSBML_DOT__peg_._1140 or 47715__SBML_DOTmSBML_DOT__peg_._1141 or 47715__SBML_DOTmSBML_DOT__peg_._739 or 47715__SBML_DOTmSBML_DOT__peg_._740.
- 24 ATP + 24 D-Alanine + Anteisoheptadecanoyllipoteichoic acid (n=24), linked, unsubstituted => 24 PPi + 24 AMP + 48 H+ + Anteisoheptadecanoyllipoteichoic acid (n=24), linked, D-alanine substituted in the cytosol. anteisoheptadecanoyl-lipoteichoic acid synthesis (n=24), unlinked, D-alanine substituted, encoded by 47715__SBML_DOTmSBML_DOT__peg_._2761.
- 24 UDP-N-acetylglucosamine + Anteisoheptadecanoyllipoteichoic acid (n=24), linked, unsubstituted => 24 UDP + Anteisoheptadecanoyllipoteichoic acid (n=24), linked, N-acetyl-D-glucosamine in the cytosol. anteisoheptadecanoyl-lipoteichoic acid synthesis (n=24), linked, N-acetylglucosamine substituted (EC 2.7.8.-), no gene assigned.
- H2O + 30 UDP-glucose + 30 UDP-N-acetyl-D-galactosamine => 30 UDP + 30 H+ + 30 UMP + tcam in the cytosol. TECA4S, no gene assigned.
- O2 + 2 2-Octaprenylphenol => 2 2-Octaprenyl-6-hydroxyphenol in the cytosol. 2-octaprenylphenol hydroxylase, no gene assigned.
- H+ + Glycerophosphoethanolamine + ocdca => H2O + 2-Acyl-sn-glycero-3-phosphoethanolamine (n-C18:0) in the cytosol. Lysophospholipase L2 (2-acylglycerophosphoethanolamine, n-C18:0) (EC 3.1.1.5), no gene assigned.
- H+ + ocdca + 2-Acyl-sn-glycero-3-phosphoethanolamine (n-C18:0) => H2O + phosphatidylethanolamine dioctadecanoyl in the cytosol. Phospholipase A1 (phosphatidylethanolamine, n-C18:0) (periplasm) (EC 3.1.1.32), no gene assigned.
- O2 + 2-Octaprenyl-6-methoxyphenol => H2O + 2-Octaprenyl-6-methoxy-1,4-benzoquinone in the cytosol. 2-octaprenyl-6-methoxyphenol hydroxylase, no gene assigned.
- UDP-glucose + 1,2-Diacyl-sn-glycerol dioctadecanoyl => UDP + Monoglucosyl-1,2 distearoylglycerol in the cytosol. stearoyl-UDP-glucosyltransferase (monoglucosyl), no gene assigned.
- UDP-glucose + Monoglucosyl-1,2 distearoylglycerol => UDP + Diglucosyl-1,2 distearoylglycerol in the cytosol. stearoyl-UDP-glucosyltransferase (diglucosyl), no gene assigned.
- 24 CDPglycerol + Diglucosyl-1,2 distearoylglycerol => 24 CMP + 24 H+ + Stearoyllipoteichoic acid (n=24), linked, unsubstituted in the cytosol. stearoyl-lipoteichoic acid synthesis (n=24), linked, unsubstituted (EC 2.7.8.12), no gene assigned.
- 24 UDP-glucose + Stearoyllipoteichoic acid (n=24), linked, unsubstituted <=> 24 UDP + Stearoyllipoteichoic acid (n=24), linked, glucose substituted in the cytosol. stearoyl-lipoteichoic acid synthesis (n=24), linked, glucose substituted (EC 2.4.1.52), encoded by 47715__SBML_DOTmSBML_DOT__peg_._1140 or 47715__SBML_DOTmSBML_DOT__peg_._1141 or 47715__SBML_DOTmSBML_DOT__peg_._739 or 47715__SBML_DOTmSBML_DOT__peg_._740.
- 24 ATP + 24 D-Alanine + Stearoyllipoteichoic acid (n=24), linked, unsubstituted => 24 PPi + 24 AMP + 48 H+ + Stearoyllipoteichoic acid (n=24), linked, D-alanine substituted in the cytosol. stearoyl-lipoteichoic acid synthesis (n=24), unlinked, D-alanine substituted, encoded by 47715__SBML_DOTmSBML_DOT__peg_._2761.
- 24 UDP-N-acetylglucosamine + Stearoyllipoteichoic acid (n=24), linked, unsubstituted => 24 UDP + Stearoyllipoteichoic acid (n=24), linked, N-acetyl-D-glucosamine in the cytosol. stearoyl-lipoteichoic acid synthesis (n=24), linked, N-acetylglucosamine substituted (EC 2.7.8.-), no gene assigned.
- H2O + Adenosine 3-5-bisphosphate => Phosphate + AMP in the cytosol. Adenosine 3',5'-bisphosphate 3'-phosphohydrolase (EC 3.1.3.7), no gene assigned.
- 45 CDPglycerol + N-Acetyl-beta-D-mannosaminyl-1,4-N-acetyl-D- glucosaminyldiphosphoundecaprenol => 45 CMP + 45 H+ + Prenol-45n teichoic acid in the cytosol. CDP-glycerol:poly(glycerophosphate) glycerophosphotransferase (EC 2.7.8.12), no gene assigned.
- 45 UDP-glucose + Prenol-45n teichoic acid <=> 45 UDP + Prenol-45n teichoic acid-glucose substituted in the cytosol. Poly(glycerol-phosphate) alpha-glucosyltransferase (EC 2.4.1.52), encoded by 47715__SBML_DOTmSBML_DOT__peg_._1140 or 47715__SBML_DOTmSBML_DOT__peg_._1141 or 47715__SBML_DOTmSBML_DOT__peg_._739 or 47715__SBML_DOTmSBML_DOT__peg_._740.
- 45 ATP + 45 D-Alanine + Prenol-45n teichoic acid => 45 PPi + 45 AMP + 90 H+ + Prenol-45n teichoic acid-alanine substituted in the cytosol. D-alanine-poly(phosphoribitol) ligase (EC 6.1.1.13), encoded by (47715__SBML_DOTmSBML_DOT__peg_._2759 or 47715__SBML_DOTmSBML_DOT__peg_._795) and 47715__SBML_DOTmSBML_DOT__peg_._2761 and 47715__SBML_DOTmSBML_DOT__peg_._794.
- H+ + ocdca + Glycerophosphoglycerol => H2O + 2-Acyl-sn-glycero-3-phosphoglycerol octadecanoyl in the cytosol. Lysophospholipase L2 (2-acylglycerophosphoglycerol, n-C18:0) (EC 3.1.1.5), no gene assigned.
- H+ + ocdca + 2-Acyl-sn-glycero-3-phosphoglycerol octadecanoyl => H2O + Phosphatidylglycerol dioctadecanoyl in the cytosol. Phospholipase A1 (phosphatidylglycerol, n-C18:0) (periplasm) (EC 3.1.1.32), no gene assigned.
- 2 Phosphatidylglycerol dioctadecanoyl => Glycerol + Stearoylcardiolipin (B. subtilis) in the cytosol. stearoyl-cardiolipin synthase, no gene assigned.
- S-Adenosyl-L-methionine + Tetrahydropteroyltri-L-glutamate => S-Adenosyl-homocysteine + H+ + 5-Methyltetrahydropteroyltri-L-glutamate in the cytosol. Methyltransferase (EC 2.1.1.-), encoded by 47715__SBML_DOTmSBML_DOT__peg_._2037.
- S-Adenosyl-homocysteine + H+ + Menaquinone 7 => S-Adenosyl-L-methionine + 2dmmq7 in the cytosol. S-adenosylmethione:2-demthylmenaquinone methyltransferase (menaquinone 7), no gene assigned.
- NADH + CO2 + PPi + H+ + 2dmmq7 => NAD + 1-4-Dihydroxy-2-naphthoate + all-trans-Heptaprenyl diphosphate in the cytosol. 1,4-dihydroxy-2-naphthoate octaprenyltransferase, no gene assigned.
- ATP + H2CO3 + Holo-[carboxylase] <=> ADP + Phosphate + H+ + Carboxybiotin-carboxyl-carrier protein in the cytosol. biotin-carboxyl-carrier-protein:carbon-dioxide ligase (ADP-forming) (EC 6.3.4.14), encoded by (47715__SBML_DOTmSBML_DOT__peg_._2140 or 47715__SBML_DOTmSBML_DOT__peg_._278) and 47715__SBML_DOTmSBML_DOT__peg_._276.
- Acetyl-CoA + Carboxybiotin-carboxyl-carrier protein => Malonyl-CoA + Holo-[carboxylase] in the cytosol. Acetyl-CoA:carbon-dioxide ligase (ADP-forming) (EC 6.4.1.2), encoded by 47715__SBML_DOTmSBML_DOT__peg_._274 and 47715__SBML_DOTmSBML_DOT__peg_._275.
- ADPglucose + glycogen(n-1) <=> ADP + Glycogen in the cytosol. glycogen synthase (ADPGlc) (EC 2.4.1.21), encoded by 47715__SBML_DOTmSBML_DOT__peg_._1477.
- Phosphate + Glycogen <=> Glucose-1-phosphate + glycogen(n-1) in the cytosol. 1,4-alpha-glucan-branching enzyme, encoded by 47715__SBML_DOTmSBML_DOT__peg_._1476.